Model Exported from COBRA Toolbox (pwendering/COMMIT): Reactions with no subsystem (part 4 of 8)
Organism: an organism or community that the file does not name
1624 reactions and 662 genes.

543. R12271_c
   H2O + ATP + UDP-N-acetyl-alpha-D-muramoyl-L-alanyl-L-glutamate <-> Diphosphate + AMP + UDP-N-acetyl-α-D-muramoyl-L-alanyl-D-glutamate  (cytosol)
   Genes: Soil773|Soil773.peg.1810

544. R12272_c
   UDP-N-acetyl-α-D-muramoyl-L-alanine + ATP + 2 L-Glutamate <-> ADP + Phosphate + UDP-N-acetyl-alpha-D-muramoyl-L-alanyl-L-glutamate  (cytosol)
   Genes: Soil773|Soil773.peg.1809

545. MNXR108012_c
   UDP-N-acetyl-α-D-muramate + Nicotinamide adenine dinucleotide <-> H+ + Nicotinamide adenine dinucleotide - reduced + UDP N acetylglucosamine enolpyruvate  (cytosol)
   Genes: Soil773|Soil773.peg.864

546. MNXR114329_c
   UTP + N-Acetylmuramic acid alpha-1-phosphate <-> Diphosphate + UDP-N-acetyl-α-D-muramate  (cytosol)
   Genes: Soil773|Soil773.peg.1554

547. MNXR104275_c
   Acetyl-CoA + L-Serine -> Coenzyme A + O-Acetyl-L-serine  (cytosol)
   Genes: Soil773|Soil773.peg.128 or Soil773|Soil773.peg.2759

548. MNXR95636_c
   Thiosulfate + O-Acetyl-L-serine + Reduced thioredoxin -> H+ + Sulfite + Oxidized thioredoxin + Acetate + L-Cysteine  (cytosol)
   Genes: Soil773|Soil773.peg.3852

549. MNXR104653_c
   8 H+ + 2 Sulfite + 12 Reducedferredoxin -> 3 H2O + 12 Oxidizedferredoxin + hydrogen sulfide  (cytosol)
   Genes: Soil773|Soil773.peg.3857

550. MNXR110957_c
   O-Phospho-L-serine + hydrogen sulfide -> L-Cysteine + Phosphate  (cytosol)
   Genes: Soil773|Soil773.peg.3852 or Soil773|Soil773.peg.780 or Soil773|Soil773.peg.1217

551. MNXR103118_c
   D-4'-Phosphopantothenate + L-Cysteine + CTP -> H+ + CDP + N-((R)-4-Phosphopantothenoyl)-L-cysteine + Phosphate  (cytosol)
   Genes: Soil773|Soil773.peg.2579

552. MNXR97047_c
   ATP + CMP <-> CDP + ADP  (cytosol)
   Genes: Soil773|Soil773.peg.1295

553. MNXR104064_c
   CDP + Reduced thioredoxin -> Oxidized thioredoxin + H2O + DCDP  (cytosol)
   Genes: Soil773|Soil773.peg.2116 or Soil773|Soil773.peg.2200 or Soil773|Soil773.peg.2344 or (Soil773|Soil773.peg.2344 and Soil773|Soil773.peg.2346)

554. MNXR107950_c
   3-mercaptopyruvate + 2 Reduced thioredoxin <-> 2 Oxidized thioredoxin + Pyruvate + hydrogen sulfide  (cytosol)
   Genes: Soil773|Soil773.peg.971

555. MNXR102427_c
   H+ + Lipoamide + Pyruvate -> CO2 + S-Acetyldihydrolipoamide  (cytosol)
   Genes: Soil773|Soil773.peg.2168 or Soil773|Soil773.peg.871

556. MNXR102515_c
   H+ + Coenzyme A + Pyruvate + Flavodoxin (oxidized) - obsolete -> CO2 + Acetyl-CoA + Flavodoxin (reduced) - obsolete  (cytosol)
   Genes: Soil773|Soil773.peg.107 or Soil773|Soil773.peg.974

557. MNXR106445_c
   H2O + 2-Oxoglutarate + Acetyl-CoA <-> H+ + Coenzyme A + (2R)-homocitrate  (cytosol)
   Genes: Soil773|Soil773.peg.2446

558. MNXR108174_c
   (2R)-homocitrate -> H2O + cis-homoaconitate  (cytosol)
   Genes: Soil773|Soil773.peg.2448

559. MNXR100552_c
   (1R,2S)-homoisocitrate <-> H2O + cis-homoaconitate  (cytosol)
   Genes: Soil773|Soil773.peg.2448

560. MNXR113132_c
   (2R)-homocitrate <-> (1R,2S)-homoisocitrate  (cytosol)
   Genes: Soil773|Soil773.peg.2448

561. MNXR107239_c
   Nicotinamide adenine dinucleotide + (1R,2S)-homoisocitrate -> Nicotinamide adenine dinucleotide - reduced + CO2 + 2 Oxoadipate  (cytosol)
   Genes: Soil773|Soil773.peg.1008 or Soil773|Soil773.peg.2450

562. MNXR94818_c
   Coenzyme A + 2 Oxoadipate + Nicotinamide adenine dinucleotide -> Nicotinamide adenine dinucleotide - reduced + CO2 + Glutaryl-CoA  (cytosol)
   Genes: Soil773|Soil773.peg.3864 or Soil773|Soil773.peg.2142 or Soil773|Soil773.peg.3863

563. MNXR100293_c
   H+ + Flavin adenine dinucleotide oxidized + Glutaryl-CoA -> CO2 + Crotonoyl-CoA + Flavin adenine dinucleotide reduced  (cytosol)
   Genes: Soil773|Soil773.peg.874

564. MNXR97883_c
   (S)-3-Hydroxybutanoyl-CoA <-> H2O + Crotonoyl-CoA  (cytosol)
   Genes: Soil773|Soil773.peg.1251 or Soil773|Soil773.peg.2887 or Soil773|Soil773.peg.975

565. MNXR95302_c
   Crotonoyl-CoA + Flavin adenine dinucleotide reduced -> H+ + Butanoyl-CoA + Flavin adenine dinucleotide oxidized  (cytosol)
   Genes: Soil773|Soil773.peg.3465

566. MNXR100777_c
   Butanoyl-CoA <-> Isobutyryl-CoA  (cytosol)
   Genes: Soil773|Soil773.peg.3290

567. MNXR95362_c
   O2 + 2 Isobutyryl-CoA -> 2 H2O + 2 2-Methylprop-2-enoyl-CoA  (cytosol)
   Genes: Soil773|Soil773.peg.886

568. MNXR138263_c
   H2O + 2-Methylprop-2-enoyl-CoA -> (S)-3-Hydroxyisobutyryl-CoA  (cytosol)

569. MNXR137943_c
   H2O + (S)-3-Hydroxyisobutyryl-CoA -> H+ + Coenzyme A + 3-Hydroxy-2-methylpropanoate  (cytosol)

570. MNXR100553_c
   3-Hydroxy-2-methylpropanoate + Nicotinamide adenine dinucleotide -> H+ + Nicotinamide adenine dinucleotide - reduced + S Methylmalonate semialdehyde  (cytosol)
   Genes: Soil773|Soil773.peg.1251

571. MNXR101667_c
   Coenzyme A + S Methylmalonate semialdehyde + Nicotinamide adenine dinucleotide -> Nicotinamide adenine dinucleotide - reduced + CO2 + Propanoyl-CoA  (cytosol)

572. MNXR100634_c
   3-Hydroxy-2-methylpropanoate + Nicotinamide adenine dinucleotide <-> H+ + Nicotinamide adenine dinucleotide - reduced + 3 Oxo 2 methylpropanoate  (cytosol)
   Genes: Soil773|Soil773.peg.1251 or Soil773|Soil773.peg.3551 or Soil773|Soil773.peg.2887

573. MNXR114956_c
   Coenzyme A + H2O + 3 Oxo 2 methylpropanoate + Nicotinamide adenine dinucleotide -> H+ + Nicotinamide adenine dinucleotide - reduced + Bicarbonate + Propanoyl-CoA  (cytosol)
   Genes: Soil773|Soil773.peg.936

574. MNXR96485_c
   H2O + 2 ATP + L-Glutamine + Bicarbonate -> 2 H+ + Carbamoyl phosphate + 2 ADP + L-Glutamate + Phosphate  (cytosol)
   Genes: Soil773|Soil773.peg.1302 or Soil773|Soil773.peg.1303 or (Soil773|Soil773.peg.1302 and Soil773|Soil773.peg.1303)

575. MNXR96080_c
   Carbamoyl phosphate + L-Aspartate -> H+ + N-Carbamoyl-L-aspartate + Phosphate  (cytosol)
   Genes: Soil773|Soil773.peg.1699

576. MNXR97428_c
   H2O + (S)-Dihydroorotate <-> H+ + N-Carbamoyl-L-aspartate  (cytosol)
   Genes: Soil773|Soil773.peg.902

577. MNXR102137_c
   Carbamoyl phosphate + Ornithine <-> H+ + L-Citrulline + Phosphate  (cytosol)
   Genes: Soil773|Soil773.peg.954

578. MNXR138060_c
   L-Citrulline + ATP + L-Aspartate -> H+ + Diphosphate + AMP + N(omega)-(L-Arginino)succinate  (cytosol)
   Genes: Soil773|Soil773.peg.951

579. MNXR138059_c
   N(omega)-(L-Arginino)succinate <-> L-Arginine + Fumarate  (cytosol)
   Genes: Soil773|Soil773.peg.1417

580. MNXR95940_c
   H+ + L-Arginine -> CO2 + Agmatine  (cytosol)
   Genes: Soil773|Soil773.peg.1902 or Soil773|Soil773.peg.2586

581. MNXR95529_c
   H2O + Agmatine -> N-Carbamoylputrescine + Ammonium  (cytosol)
   Genes: Soil773|Soil773.peg.1102

582. MNXR96483_c
   2 H+ + N-Carbamoylputrescine + 2 H2O -> Putrescine + Ammonium + Bicarbonate  (cytosol)
   Genes: Soil773|Soil773.peg.1101

583. MNXR103337_c
   Putrescine + 2-Oxoglutarate -> 4 Aminobutanal + 2 L-Glutamate  (cytosol)
   Genes: Soil773|Soil773.peg.3302 or Soil773|Soil773.peg.1686

584. MNXR94991_c
   H2O + 4 Aminobutanal + Nicotinamide adenine dinucleotide phosphate -> 2 H+ + 4-Aminobutanoate + Nicotinamide adenine dinucleotide phosphate - reduced  (cytosol)
   Genes: Soil773|Soil773.peg.2258

585. MNXR113544_c
   4-Aminobutanoate + Pyruvate <-> Succinic semialdehyde + L-Alanine  (cytosol)
   Genes: Soil773|Soil773.peg.1686

586. MNXR104541_c
   Succinic semialdehyde + H2O + Nicotinamide adenine dinucleotide phosphate -> 2 H+ + Succinate + Nicotinamide adenine dinucleotide phosphate - reduced  (cytosol)
   Genes: Soil773|Soil773.peg.2930

587. MNXR115982_c
   D-threo-isocitrate <-> Succinate + Glyoxylate  (cytosol)
   Genes: Soil773|Soil773.peg.3602

588. MNXR123892_c
   Ubiquinone + Succinate -> 2 Ubiquinol + Fumarate  (cytosol)
   Genes: Soil773|Soil773.peg.102 or Soil773|Soil773.peg.103

589. MNXR140008_c
   Adenylosuccinate <-> AMP + Fumarate  (cytosol)
   Genes: Soil773|Soil773.peg.3848

590. MNXR95948_c
   L Argininosuccinate <-> L-Arginine + Fumarate  (cytosol)
   Genes: Soil773|Soil773.peg.1417

591. MNXR95945_c
   H2O + L-Arginine -> Urea + Ornithine  (cytosol)
   Genes: Soil773|Soil773.peg.2053

592. MNXR105153_c
   2 H+ + Urea + H2O -> CO2 + 2 Ammonium  (cytosol)

593. MNXR124092_c
   Urea + CO2 + H2O + ATP -> 2 H+ + urea-1-carboxylate + ADP + Phosphate  (cytosol)
   Genes: Soil773|Soil773.peg.3544

594. MNXR95786_c
   3 H+ + urea-1-carboxylate + H2O -> 2 CO2 + 4 Ammonium  (cytosol)
   Genes: Soil773|Soil773.peg.2724

595. MNXR102220_c
   2-Oxoglutarate + Ornithine -> L-Glutamate 5-semialdehyde + L-Glutamate  (cytosol)
   Genes: Soil773|Soil773.peg.1537

596. MNXR99897_c
   L-Glutamate 5-semialdehyde -> H+ + 1-Pyrroline-5-carboxylate + H2O  (cytosol)
   Genes: none (spontaneous)

597. MNXR102301_c
   1-Pyrroline-5-carboxylate + 2 H2O + Nicotinamide adenine dinucleotide -> H+ + Nicotinamide adenine dinucleotide - reduced + L-Glutamate  (cytosol)
   Genes: Soil773|Soil773.peg.2252

598. MNXR95904_c
   2-Oxoglutarate + 5-Aminopentanoate <-> 5-Oxopentanoate + L-Glutamate  (cytosol)

599. MNXR102248_c
   5-Oxopentanoate + H2O + Nicotinamide adenine dinucleotide -> 2 H+ + Nicotinamide adenine dinucleotide - reduced + Glutarate  (cytosol)
   Genes: Soil773|Soil773.peg.2908 or Soil773|Soil773.peg.2930

600. MNXR100212_c
   Glutarate + Coenzyme A + ATP -> Glutaryl-CoA + ADP + Phosphate  (cytosol)
   Genes: Soil773|Soil773.peg.1883

601. MNXR115932_c
   2 H+ + Glutaryl-CoA + ETF-Oxidized -> CO2 + Crotonoyl-CoA + ETF-Reduced  (cytosol)
   Genes: Soil773|Soil773.peg.874

602. MNXR109706_c
   H2O + Crotonoyl-CoA <-> 3-Hydroxybutanoyl-CoA  (cytosol)
   Genes: Soil773|Soil773.peg.975 or Soil773|Soil773.peg.3543

603. MNXR109694_c
   3-Hydroxybutanoyl-CoA + Nicotinamide adenine dinucleotide phosphate <-> H+ + Acetoacetyl-CoA + Nicotinamide adenine dinucleotide phosphate - reduced  (cytosol)
   Genes: Soil773|Soil773.peg.2887

604. MNXR107256_c
   H+ + Acetoacetyl-CoA + Nicotinamide adenine dinucleotide phosphate - reduced -> R 3 Hydroxybutanoyl CoA + Nicotinamide adenine dinucleotide phosphate  (cytosol)
   Genes: Soil773|Soil773.peg.161

605. MNXR108069_c
   (S)-3-Hydroxybutanoyl-CoA <-> R 3 Hydroxybutanoyl CoA  (cytosol)
   Genes: Soil773|Soil773.peg.2887

606. MNXR118585_c
   R 3 Hydroxybutanoyl CoA + H2O -> H+ + Coenzyme A + R 3 Hydroxybutanoate  (cytosol)
   Genes: Soil773|Soil773.peg.1427

607. MNXR96232_c
   R 3 Hydroxybutanoate + Nicotinamide adenine dinucleotide <-> H+ + Nicotinamide adenine dinucleotide - reduced + Acetoacetate  (cytosol)
   Genes: Soil773|Soil773.peg.2585

608. MNXR95136_c
   Coenzyme A + Acetoacetate + ATP -> Diphosphate + Acetoacetyl-CoA + AMP  (cytosol)
   Genes: Soil773|Soil773.peg.2510 or Soil773|Soil773.peg.3114

609. MNXR95193_c
   Acetoacetate + Acetyl-CoA <-> Acetoacetyl-CoA + Acetate  (cytosol)
   Genes: Soil773|Soil773.peg.1671

610. MNXR106951_c
   Acetoacetate + Butanoyl-CoA <-> Acetoacetyl-CoA + Butyrate  (cytosol)
   Genes: Soil773|Soil773.peg.1671

611. MNXR100565_c
   H+ + Acetoacetyl-CoA + Nicotinamide adenine dinucleotide phosphate - reduced -> (S)-3-Hydroxybutanoyl-CoA + Nicotinamide adenine dinucleotide phosphate  (cytosol)
   Genes: Soil773|Soil773.peg.2887

612. MNXR100541_c_3
   (S)-3-Hydroxybutanoyl-CoA + Nicotinamide adenine dinucleotide -> H+ + Nicotinamide adenine dinucleotide - reduced + Acetoacetyl-CoA  (cytosol)
   Genes: Soil773|Soil773.peg.2887 or Soil773|Soil773.peg.3551 or Soil773|Soil773.peg.433

613. MNXR95415_c
   Thiosulfate + O-Acetyl-L-serine <-> H+ + S-Sulfo-L-cysteine + Acetate  (cytosol)
   Genes: Soil773|Soil773.peg.3852

614. MNXR104299_c
   S-Sulfo-L-cysteine + 2 Reduced glutathione -> H+ + Sulfite + Oxidized glutathione + L-Cysteine  (cytosol)

615. MNXR103119_c
   D-4'-Phosphopantothenate + L-Cysteine + CTP -> H+ + Diphosphate + CMP + N-((R)-4-Phosphopantothenoyl)-L-cysteine  (cytosol)
   Genes: Soil773|Soil773.peg.2579

616. MNXR138714_c
   H+ + N-((R)-4-Phosphopantothenoyl)-L-cysteine -> CO2 + Pantetheine 4'-phosphate  (cytosol)
   Genes: Soil773|Soil773.peg.2579

617. MNXR138056_c
   H+ + ATP + Pantetheine 4'-phosphate -> Diphosphate + Dephospho-CoA  (cytosol)
   Genes: Soil773|Soil773.peg.369

618. MNXR97762_c
   ATP + Dephospho-CoA -> H+ + Coenzyme A + ADP  (cytosol)
   Genes: Soil773|Soil773.peg.1646

619. MNXR141973_c
   ATP + Phosphopantetheine <-> Diphosphate + Dephospho-CoA  (cytosol)
   Genes: Soil773|Soil773.peg.369

620. MNXR138252_c
   H2O + Dephospho-CoA <-> AMP + 4'-phosphopantetheine  (cytosol)
   Genes: Soil773|Soil773.peg.1681

621. MNXR95892_c
   H+ + ATP + 4'-phosphopantetheine -> Diphosphate + Dephospho-CoA  (cytosol)
   Genes: Soil773|Soil773.peg.369

622. MNXR141985_c
   H+ + N-((R)-4-Phosphopantothenoyl)-L-cysteine -> CO2 + Phosphopantetheine  (cytosol)
   Genes: Soil773|Soil773.peg.2579 and Soil773|Soil773.peg.2579

623. MNXR103098_c
   H+ + N-((R)-4-Phosphopantothenoyl)-L-cysteine -> CO2 + 4'-phosphopantetheine  (cytosol)
   Genes: Soil773|Soil773.peg.2579

624. MNXR141849_c
   ATP + L-Cysteine + L-Glutamate -> H+ + ADP + Phosphate + gamma Glutamylcysteine  (cytosol)
   Genes: Soil773|Soil773.peg.2202

625. MNXR141837_c
   Glycine + ATP + gamma Glutamylcysteine -> H+ + Reduced glutathione + ADP + Phosphate  (cytosol)
   Genes: Soil773|Soil773.peg.1695

626. MNXR100136_c
   H2O + Reduced glutathione <-> Cys-Gly + L-Glutamate  (cytosol)
   Genes: Soil773|Soil773.peg.372 or Soil773|Soil773.peg.854

627. MNXR95828_c
   H2O + Cys-Gly -> Glycine + L-Cysteine  (cytosol)
   Genes: Soil773|Soil773.peg.2120 or Soil773|Soil773.peg.2488 or Soil773|Soil773.peg.2784 or Soil773|Soil773.peg.788

628. MNXR100142_c
   L-Serine + 5,6,7,8-Tetrahydrofolate <-> 5,10-Methylenetetrahydrofolate + H2O + Glycine  (cytosol)
   Genes: Soil773|Soil773.peg.1766

629. MNXR101702_c
   5,10-Methylenetetrahydrofolate + H2O + 3-Methyl-2-oxobutanoate -> 5,6,7,8-Tetrahydrofolate + 2-Dehydropantoate  (cytosol)
   Genes: Soil773|Soil773.peg.989

630. MNXR97401_c
   H+ + 7,8-Dihydrofolate + Nicotinamide adenine dinucleotide phosphate - reduced <-> Nicotinamide adenine dinucleotide phosphate + 5,6,7,8-Tetrahydrofolate  (cytosol)
   Genes: Soil773|Soil773.peg.1648

631. MNXR100330_c
   Glycine + 5,6,7,8-Tetrahydrofolate + Nicotinamide adenine dinucleotide -> Nicotinamide adenine dinucleotide - reduced + CO2 + Ammonium + 5,10-Methylenetetrahydrofolate  (cytosol)
   Genes: (Soil773|Soil773.peg.1035 and Soil773|Soil773.peg.3864) or (Soil773|Soil773.peg.2142 and Soil773|Soil773.peg.2727) or (Soil773|Soil773.peg.2142 and Soil773|Soil773.peg.2726 and Soil773|Soil773.peg.2727) or (Soil773|Soil773.peg.2726 and Soil773|Soil773.peg.2727 and Soil773|Soil773.peg.3864)

632. MNXR101749_c
   5,10-Methylenetetrahydrofolate + Nicotinamide adenine dinucleotide phosphate <-> 5,10-Methenyltetrahydrofolate + Nicotinamide adenine dinucleotide phosphate - reduced  (cytosol)
   Genes: Soil773|Soil773.peg.1240

633. MNXR101748_c
   H2O + 5,10-Methenyltetrahydrofolate <-> H+ + 10-Formyltetrahydrofolate  (cytosol)
   Genes: Soil773|Soil773.peg.1240

634. MNXR139268_c
   10-Formyltetrahydrofolate + N1-(5-Phospho-D-ribosyl)glycinamide <-> H+ + N2-Formyl-N1-(5-phospho-D-ribosyl)glycinamide + Tetrahydrofolate  (cytosol)
   Genes: Soil773|Soil773.peg.1633 or Soil773|Soil773.peg.259

635. MNXR108904_c
   H2O + ATP + L-Glutamine + N2-Formyl-N1-(5-phospho-D-ribosyl)glycinamide -> H+ + 5 Phosphoribosylformylglycinamidine + ADP + L-Glutamate + Phosphate  (cytosol)
   Genes: Soil773|Soil773.peg.1829 and Soil773|Soil773.peg.1829

636. MNXR108734_c
   5 Phosphoribosylformylglycinamidine + ATP <-> H+ + AIR + ADP + Phosphate  (cytosol)
   Genes: Soil773|Soil773.peg.260

637. MNXR134814_c
   ATP + AIR + Bicarbonate -> H+ + 5-amino-1-(5-phospho-D-ribosyl)imidazole-4-carboxylate + ADP + Phosphate  (cytosol)
   Genes: Soil773|Soil773.peg.1605 and Soil773|Soil773.peg.1604

638. MNXR95646_c
   CO2 + 5-amino-1-(5-phospho-D-ribosyl)imidazole <-> H+ + 5-amino-1-(5-phospho-D-ribosyl)imidazole-4-carboxylate  (cytosol)
   Genes: Soil773|Soil773.peg.2577 or (Soil773|Soil773.peg.1604 and Soil773|Soil773.peg.1605)

639. MNXR108987_c
   ATP + L-Aspartate + 5-amino-1-(5-phospho-D-ribosyl)imidazole-4-carboxylate -> H+ + (S)-2-[5-Amino-1-(5-phospho-D-ribosyl)imidazole-4-carboxamido]succinate + ADP + Phosphate  (cytosol)
   Genes: Soil773|Soil773.peg.26

640. MNXR108735_c
   H+ + 5-amino-1-(5-phospho-D-ribosyl)imidazole-4-carboxylate -> CO2 + AIR  (cytosol)
   Genes: (Soil773|Soil773.peg.1605 and Soil773|Soil773.peg.1604) or Soil773|Soil773.peg.1604 or Soil773|Soil773.peg.1605

641. MNXR136143_c
   H2O + AIR <-> H+ + Glycolaldehyde + 0.5 O2 + 4-Amino-5-hydroxymethyl-2-methylpyrimidine + Phosphate  (cytosol)
   Genes: Soil773|Soil773.peg.3330

642. MNXR123321_c
   4-Hydroxy-L-threonine <-> Glycine + Glycolaldehyde  (cytosol)
   Genes: Soil773|Soil773.peg.1843

643. MNXR100352_c
   H2O + Glycine + O2 -> Ammonium + Hydrogen peroxide + Glyoxylate  (cytosol)
   Genes: Soil773|Soil773.peg.1466

644. MNXR100332_c
   H+ + Nicotinamide adenine dinucleotide phosphate - reduced + Glyoxylate -> Glycolate + Nicotinamide adenine dinucleotide phosphate  (cytosol)
   Genes: Soil773|Soil773.peg.3507

645. MNXR115944_c
   Glycolate + 2 an oxidized unknown electron carrier -> Glyoxylate + a reduced unknown electron carrier  (cytosol)
   Genes: Soil773|Soil773.peg.1966

646. MNXR122103_c
   cis 4 Hydroxy D proline + O2 + a reduced unknown electron carrier -> H+ + 1 Pyrroline 4 hydroxy 2 carboxylate + 2 H2O + 2 an oxidized unknown electron carrier  (cytosol)
   Genes: Soil773|Soil773.peg.1466 or Soil773|Soil773.peg.1468

647. MNXR114725_c
   cis 4 Hydroxy D proline + 2 an oxidized unknown electron carrier <-> 1 Pyrroline 4 hydroxy 2 carboxylate + Reduced acceptor  (cytosol)
   Genes: Soil773|Soil773.peg.1466 or Soil773|Soil773.peg.1468

648. MNXR108000_c
   (S)-2-Methylbutanoyl-CoA + 2 an oxidized unknown electron carrier <-> Reduced acceptor + Trans-2-Methylbut-2-enoyl-CoA  (cytosol)
   Genes: Soil773|Soil773.peg.886 or Soil773|Soil773.peg.3465 or Soil773|Soil773.peg.232

649. MNXR109695_c
   Glutaryl-CoA + 2 an oxidized unknown electron carrier <-> Reduced acceptor + (E)-glutaconyl-CoA  (cytosol)
   Genes: Soil773|Soil773.peg.886 or Soil773|Soil773.peg.3465

650. MNXR110037_c
   Reduced acceptor + O2 + 2 Octaprenyl 3 methyl 6 methoxy 1 4 benzoquinone <-> H2O + 3-demethylubiquinol-8 + 2 an oxidized unknown electron carrier  (cytosol)
   Genes: Soil773|Soil773.peg.1933

651. MNXR97527_c
   2 S-Adenosyl-L-methionine + 3-demethylubiquinol-8 -> H+ + S-Adenosyl-L-homocysteine + Ubiquinol-8  (cytosol)
   Genes: Soil773|Soil773.peg.908

652. MNXR123169_c
   H+ + Formate + 2 an oxidized unknown electron carrier -> CO2 + a reduced unknown electron carrier  (cytosol)
   Genes: Soil773|Soil773.peg.1141

653. MNXR123878_c
   L-selenocysteine + a reduced unknown electron carrier -> 2 H+ + L-Alanine + hydrogen selenide + 2 an oxidized unknown electron carrier  (cytosol)
   Genes: Soil773|Soil773.peg.1546

654. MNXR95687_c
   H2O + L-Alanine + Nicotinamide adenine dinucleotide -> H+ + Nicotinamide adenine dinucleotide - reduced + Ammonium + Pyruvate  (cytosol)
   Genes: Soil773|Soil773.peg.638

655. MNXR103067_c
   H2O + Pyruvate + Ubiquinone-8 -> CO2 + Ubiquinol-8 + Acetate  (cytosol)
   Genes: Soil773|Soil773.peg.1360

656. MNXR139782_c
   O-Acetyl-L-serine + L-Homocysteine <-> H+ + Acetate + L-Cystathionine  (cytosol)
   Genes: Soil773|Soil773.peg.2698 or Soil773|Soil773.peg.3852

657. MNXR105307_c
   Acetate + ATP <-> Diphosphate + acetyl AMP  (cytosol)
   Genes: Soil773|Soil773.peg.2510

658. MNXR105304_c
   Coenzyme A + acetyl AMP <-> AMP + Acetyl-CoA  (cytosol)
   Genes: Soil773|Soil773.peg.2510

659. MNXR106650_c
   Coenzyme A + 3-oxopropanoate + Nicotinamide adenine dinucleotide phosphate <-> CO2 + Acetyl-CoA + Nicotinamide adenine dinucleotide phosphate - reduced  (cytosol)
   Genes: Soil773|Soil773.peg.936

660. MNXR111048_c
   H2O + Acetyl-CoA + Pyruvate -> H+ + Coenzyme A + (R)-citramalate  (cytosol)
   Genes: Soil773|Soil773.peg.2446

661. MNXR108509_c
   (R)-citramalate <-> H2O + citraconate  (cytosol)
   Genes: Soil773|Soil773.peg.2449

662. MNXR96730_c
   H2O + citraconate -> (2R,3S)-3-methylmalate  (cytosol)
   Genes: Soil773|Soil773.peg.2449

663. MNXR106779_c
   (2R,3S)-3-methylmalate + Nicotinamide adenine dinucleotide -> Nicotinamide adenine dinucleotide - reduced + CO2 + 2-Oxobutanoate  (cytosol)
   Genes: Soil773|Soil773.peg.2450

664. MNXR104315_c
   H2O + L-selenocystathionine <-> 2 Ammonium + 2-Oxobutanoate + L-selenocysteine  (cytosol)
   Genes: Soil773|Soil773.peg.2706

665. MNXR95265_c
   O Acetyl L homoserine + L-selenocysteine <-> Acetate + L-selenocystathionine  (cytosol)
   Genes: Soil773|Soil773.peg.2706 or Soil773|Soil773.peg.2760

666. MNXR104316_c
   H2O + L-selenocystathionine <-> 2 Ammonium + Pyruvate + seleno-L-homocysteine  (cytosol)
   Genes: Soil773|Soil773.peg.2706 or Soil773|Soil773.peg.2760

667. MNXR103140_c
   H2O + Pyruvate + ATP -> 2 H+ + AMP + Phosphoenolpyruvate + Phosphate  (cytosol)
   Genes: Soil773|Soil773.peg.2876

668. MNXR97218_c
   H2O + D-Erythrose 4-phosphate + Phosphoenolpyruvate -> 2-Dehydro-3-deoxy-D-arabino-heptonate 7-phosphate + Phosphate  (cytosol)
   Genes: Soil773|Soil773.peg.2982 or Soil773|Soil773.peg.3046

669. MNXR97447_c
   2-Dehydro-3-deoxy-D-arabino-heptonate 7-phosphate -> 3-Dehydroquinate + Phosphate  (cytosol)
   Genes: Soil773|Soil773.peg.1714

670. MNXR97449_c
   3-Dehydroquinate -> H2O + 3-Dehydroshikimate  (cytosol)
   Genes: Soil773|Soil773.peg.1167 or Soil773|Soil773.peg.3356

671. MNXR104378_c
   H+ + Nicotinamide adenine dinucleotide phosphate - reduced + 3-Dehydroshikimate -> Nicotinamide adenine dinucleotide phosphate + Shikimate  (cytosol)
   Genes: Soil773|Soil773.peg.2543

672. MNXR104379_c
   ATP + Shikimate -> H+ + Shikimate 5-phosphate + ADP  (cytosol)
   Genes: Soil773|Soil773.peg.1713

673. MNXR103226_c
   Shikimate 5-phosphate + Phosphoenolpyruvate <-> 5-O-(1-Carboxyvinyl)-3-phosphoshikimate + Phosphate  (cytosol)
   Genes: Soil773|Soil773.peg.1349

674. MNXR96709_c
   5-O-(1-Carboxyvinyl)-3-phosphoshikimate -> Chorismate + Phosphate  (cytosol)
   Genes: Soil773|Soil773.peg.3508

675. MNXR95440_c
   Chorismate + L-Glutamine -> 4-amino-4-deoxychorismate + L-Glutamate  (cytosol)
   Genes: Soil773|Soil773.peg.580

676. MNXR95436_c
   4-amino-4-deoxychorismate -> H+ + Pyruvate + 4-Aminobenzoate  (cytosol)
   Genes: Soil773|Soil773.peg.3748 or Soil773|Soil773.peg.3749

677. MNXR97073_c
   H+ + D-Alanine + H2O + Flavin adenine dinucleotide oxidized <-> Ammonium + Pyruvate + Flavin adenine dinucleotide reduced  (cytosol)
   Genes: Soil773|Soil773.peg.942

678. MNXR95844_c
   Ammonium + Chorismate <-> H+ + Anthranilate + H2O + Pyruvate  (cytosol)
   Genes: Soil773|Soil773.peg.1909 or (Soil773|Soil773.peg.35 and Soil773|Soil773.peg.580)

679. MNXR95842_c
   Anthranilate + 5-Phospho-alpha-D-ribose 1-diphosphate <-> Diphosphate + N-(5-Phospho-D-ribosyl)anthranilate  (cytosol)
   Genes: Soil773|Soil773.peg.579

680. MNXR103156_c
   N-(5-Phospho-D-ribosyl)anthranilate -> 1-(2-Carboxyphenylamino)-1-deoxy-D-ribulose 5-phosphate  (cytosol)
   Genes: Soil773|Soil773.peg.3502

681. MNXR100814_c
   H+ + 1-(2-Carboxyphenylamino)-1-deoxy-D-ribulose 5-phosphate -> CO2 + H2O + C'-(3-Indolyl)-glycerol 3-phosphate  (cytosol)
   Genes: Soil773|Soil773.peg.578

682. MNXR104343_c
   L-Serine + C'-(3-Indolyl)-glycerol 3-phosphate -> H2O + Glyceraldehyde 3-phosphate + L-Tryptophan  (cytosol)
   Genes: Soil773|Soil773.peg.3499 or Soil773|Soil773.peg.3500 or (Soil773|Soil773.peg.3499 and Soil773|Soil773.peg.3500)

683. MNXR99459_c
   D-Fructose 1,6-bisphosphate <-> Glyceraldehyde 3-phosphate + Dihydroxyacetone phosphate  (cytosol)
   Genes: Soil773|Soil773.peg.2063 or Soil773|Soil773.peg.3089

684. MNXR100040_c
   Glyceraldehyde 3-phosphate + Nicotinamide adenine dinucleotide + Phosphate <-> H+ + Nicotinamide adenine dinucleotide - reduced + 3-Phospho-D-glyceroyl phosphate  (cytosol)
   Genes: Soil773|Soil773.peg.2677

685. MNXR102538_c
   3-Phospho-D-glycerate + ATP <-> 3-Phospho-D-glyceroyl phosphate + ADP  (cytosol)
   Genes: Soil773|Soil773.peg.2692

686. MNXR141087_c
   3 Phosphoglycerate + ATP <-> 3-Phospho-D-glyceroyl phosphate + ADP  (cytosol)
   Genes: Soil773|Soil773.peg.2692

687. MNXR141892_c
   H2O + 3-Phospho-D-glyceroyl phosphate -> H+ + 3 Phosphoglycerate + Phosphate  (cytosol)
   Genes: Soil773|Soil773.peg.475

688. MNXR133115_c
   D-Glycerate 2-phosphate <-> 3 Phosphoglycerate  (cytosol)
   Genes: Soil773|Soil773.peg.3608

689. MNXR132639_c
   3 Phosphoglycerate + Nicotinamide adenine dinucleotide <-> H+ + Nicotinamide adenine dinucleotide - reduced + 3-Phosphohydroxypyruvate  (cytosol)
   Genes: Soil773|Soil773.peg.1987 or Soil773|Soil773.peg.1577

690. MNXR123320_c
   H2O + 3-Phosphohydroxypyruvate -> Hydroxypyruvate + Phosphate  (cytosol)
   Genes: Soil773|Soil773.peg.972

691. MNXR100325_c
   H+ + Nicotinamide adenine dinucleotide - reduced + Hydroxypyruvate -> (R)-Glycerate + Nicotinamide adenine dinucleotide  (cytosol)
   Genes: Soil773|Soil773.peg.3507

692. MNXR100336_c
   H+ + Hydroxypyruvate + Nicotinamide adenine dinucleotide phosphate - reduced -> (R)-Glycerate + Nicotinamide adenine dinucleotide phosphate  (cytosol)
   Genes: Soil773|Soil773.peg.3507

693. MNXR141873_c
   Nicotinamide adenine dinucleotide phosphate + Glycerate <-> H+ + Hydroxypyruvate + Nicotinamide adenine dinucleotide phosphate - reduced  (cytosol)
   Genes: Soil773|Soil773.peg.3507

694. MNXR141813_c
   Nicotinamide adenine dinucleotide + Glycerate <-> H+ + Nicotinamide adenine dinucleotide - reduced + Hydroxypyruvate  (cytosol)
   Genes: Soil773|Soil773.peg.3507

695. MNXR138846_c
   Sedoheptulose 7-phosphate + Glyceraldehyde 3-phosphate <-> D-Erythrose 4-phosphate + D-Fructose 6-phosphate  (cytosol)
   Genes: Soil773|Soil773.peg.2190

696. MNXR138476_c
   L-Glutamine + D-Fructose 6-phosphate -> D-Glucosamine 6-phosphate + L-Glutamate  (cytosol)
   Genes: Soil773|Soil773.peg.2437 or Soil773|Soil773.peg.2699

697. MNXR102526_c
   D-Glucosamine 1-phosphate <-> D-Glucosamine 6-phosphate  (cytosol)
   Genes: Soil773|Soil773.peg.1084 or Soil773|Soil773.peg.1125

698. MNXR138459_c
   H2O + D-Glucosamine 6-phosphate -> Ammonium + D-Fructose 6-phosphate  (cytosol)
   Genes: Soil773|Soil773.peg.2437

699. MNXR138575_c
   D-Mannose 6-phosphate <-> D-Fructose 6-phosphate  (cytosol)

700. MNXR138694_c
   ATP + D-Fructose 6-phosphate -> H+ + D-Fructose 1,6-bisphosphate + ADP  (cytosol)
   Genes: Soil773|Soil773.peg.3311

701. MNXR138346_c
   H2O + D-Fructose 1,6-bisphosphate -> Phosphate + D-Fructose 6-phosphate  (cytosol)
   Genes: Soil773|Soil773.peg.1684 or Soil773|Soil773.peg.2653

702. MNXR138699_c
   D-Glucose 6-phosphate <-> D-Fructose 6-phosphate  (cytosol)
   Genes: Soil773|Soil773.peg.986

703. MNXR138866_c
   D-Xylulose 5-phosphate + D-Erythrose 4-phosphate <-> Glyceraldehyde 3-phosphate + D-Fructose 6-phosphate  (cytosol)
   Genes: Soil773|Soil773.peg.2690

704. MNXR138461_c
   Beta D glucose 6 phosphate <-> D-Fructose 6-phosphate  (cytosol)
   Genes: Soil773|Soil773.peg.986

705. MNXR138987_c
   Phosphate + D-Fructose 6-phosphate -> H2O + D-Erythrose 4-phosphate + Acetyl phosphate  (cytosol)
   Genes: Soil773|Soil773.peg.1342

706. MNXR97842_c
   H2O + D-Erythrose 4-phosphate + Nicotinamide adenine dinucleotide -> 2 H+ + Nicotinamide adenine dinucleotide - reduced + 4-Phospho-D-erythronate  (cytosol)
   Genes: Soil773|Soil773.peg.2677

707. MNXR102495_c
   4-Phospho-D-erythronate + Nicotinamide adenine dinucleotide <-> H+ + Nicotinamide adenine dinucleotide - reduced + 2-Oxo-3-hydroxy-4-phosphobutanoate  (cytosol)

708. MNXR102169_c
   2-Oxo-3-hydroxy-4-phosphobutanoate + L-Glutamate <-> 2-Oxoglutarate + O-Phospho-4-hydroxy-L-threonine  (cytosol)
   Genes: Soil773|Soil773.peg.1351

709. MNXR97506_c
   2-Oxoglutarate + D-Lysine <-> D-Glutamate + 6-Amino-2-oxohexanoate  (cytosol)

710. MNXR95853_c
   6-Amino-2-oxohexanoate <-> H2O + Delta1-Piperideine-2-carboxylate  (cytosol)

711. MNXR94711_c
   H+ + Nicotinamide adenine dinucleotide phosphate - reduced + Delta1-Piperideine-2-carboxylate -> Nicotinamide adenine dinucleotide phosphate + L-Pipecolate  (cytosol)

712. MNXR107370_c
   O2 + L-Pipecolate -> H+ + Hydrogen peroxide + 2,3,4,5-Tetrahydropyridine-2-carboxylate  (cytosol)

713. MNXR107438_c
   H+ + H2O + 2,3,4,5-Tetrahydropyridine-2-carboxylate <-> L 2 Aminoadipate 6 semialdehyde  (cytosol)

714. MNXR95158_c
   H2O + Nicotinamide adenine dinucleotide + L 2 Aminoadipate 6 semialdehyde -> 2 H+ + Nicotinamide adenine dinucleotide - reduced + L 2 Aminoadipate  (cytosol)
   Genes: Soil773|Soil773.peg.858

715. MNXR106540_c
   2-Oxoglutarate + L-Lysine <-> L-Glutamate + L 2 Aminoadipate 6 semialdehyde  (cytosol)
   Genes: Soil773|Soil773.peg.1571

716. MNXR138234_c
   ATP + L-Glutamate + Dihydropteroate -> H+ + 7,8-Dihydrofolate + ADP + Phosphate  (cytosol)
   Genes: Soil773|Soil773.peg.607

717. MNXR139012_c
   H+ + 7,8-Dihydrofolate + Nicotinamide adenine dinucleotide phosphate - reduced -> Nicotinamide adenine dinucleotide phosphate + Tetrahydrofolate  (cytosol)
   Genes: Soil773|Soil773.peg.1648

718. MNXR141853_c
   Homocysteine + 5-Methyltetrahydrofolate <-> L-Methionine + Tetrahydrofolate  (cytosol)
   Genes: Soil773|Soil773.peg.889 or Soil773|Soil773.peg.890

719. MNXR138590_c
   Hydrogen peroxide + L-Methionine -> H2O + L-methionine-R-sulfoxide  (cytosol)
   Genes: none (spontaneous)

720. MNXR118220_c
   2-Oxoglutarate + O2 + L-Methionine -> CO2 + 2 L-Methionine Sulfoxide + Succinate  (cytosol)
   Genes: Soil773|Soil773.peg.2758

721. MNXR101415_c
   (2R,3S)-2-methylisocitrate <-> Pyruvate + Succinate  (cytosol)
   Genes: Soil773|Soil773.peg.3119

722. MNXR123129_c
   H+ + Pyruvate + Acetaldehyde -> ACETOIN + CO2  (cytosol)
   Genes: Soil773|Soil773.peg.1360

723. MNXR112943_c
   Coenzyme A + ACETOIN + Nicotinamide adenine dinucleotide -> H+ + Nicotinamide adenine dinucleotide - reduced + Acetyl-CoA + Acetaldehyde  (cytosol)
   Genes: Soil773|Soil773.peg.3864

724. MNXR95653_c
   H+ + Coenzyme A + trans-homoaconitate <-> 2-Oxoglutarate + Acetyl-CoA  (cytosol)
   Genes: Soil773|Soil773.peg.2446

725. MNXR100289_c
   H+ + Nicotinamide adenine dinucleotide - reduced + 2-Oxoglutarate + L-Glutamine -> Nicotinamide adenine dinucleotide + 2 L-Glutamate  (cytosol)
   Genes: Soil773|Soil773.peg.1430

726. MNXR100024_c
   Ammonium + ATP + L-Glutamate -> H+ + L-Glutamine + ADP + Phosphate  (cytosol)
   Genes: Soil773|Soil773.peg.2612

727. MNXR95843_c
   Chorismate + L-Glutamine -> H+ + Anthranilate + Pyruvate + L-Glutamate  (cytosol)
   Genes: Soil773|Soil773.peg.3750 or Soil773|Soil773.peg.580 or (Soil773|Soil773.peg.35 and Soil773|Soil773.peg.580)

728. MNXR95618_c
   L-Alanine + Glyoxylate <-> Pyruvate + Glycine  (cytosol)
   Genes: Soil773|Soil773.peg.624

729. MNXR116976_c
   Ubiquinone + H2O + Pyruvate -> CO2 + 2 Ubiquinol + Acetate  (cytosol)
   Genes: Soil773|Soil773.peg.1360

730. MNXR106431_c
   H+ + Pyruvate + O2 + Phosphate -> CO2 + Hydrogen peroxide + Acetyl phosphate  (cytosol)
   Genes: Soil773|Soil773.peg.1360

731. MNXR102391_c
   Pyruvate + ATP + Bicarbonate -> H+ + Oxaloacetate + ADP + Phosphate  (cytosol)
   Genes: Soil773|Soil773.peg.3544 or Soil773|Soil773.peg.3359

732. MNXR102487_c
   Oxaloacetate + GTP -> CO2 + GDP + Phosphoenolpyruvate  (cytosol)
   Genes: Soil773|Soil773.peg.2741

733. MNXR97364_c
   Dihydroxyacetone + Phosphoenolpyruvate -> Pyruvate + Dihydroxyacetone phosphate  (cytosol)
   Genes: Soil773|Soil773.peg.242

734. MNXR101037_c
   H+ + Nicotinamide adenine dinucleotide - reduced + Pyruvate -> D-Lactate + Nicotinamide adenine dinucleotide  (cytosol)
   Genes: Soil773|Soil773.peg.1966

735. MNXR95865_c
   3-oxopropanoate + L-Alanine <-> Beta-Alanine + Pyruvate  (cytosol)
   Genes: Soil773|Soil773.peg.1686

736. MNXR102345_c
   Beta-Alanine + ATP + (R)-Pantoate -> H+ + Diphosphate + AMP + (R)-Pantothenate  (cytosol)
   Genes: Soil773|Soil773.peg.988

737. MNXR103050_c
   ATP + (R)-Pantothenate -> H+ + D-4'-Phosphopantothenate + ADP  (cytosol)
   Genes: Soil773|Soil773.peg.2057

738. MNXR103120_c
   ATP + D-4'-Phosphopantothenate + L-Cysteine -> 2 H+ + Diphosphate + AMP + N-((R)-4-Phosphopantothenoyl)-L-cysteine  (cytosol)
   Genes: Soil773|Soil773.peg.2579

739. MNXR141944_c
   Beta-Alanine + ATP + Pantoate -> 2 H+ + Diphosphate + AMP + (R)-Pantothenate  (cytosol)
   Genes: Soil773|Soil773.peg.988

740. MNXR95862_c
   Beta-Alanine + 2-Oxoglutarate <-> 3-oxopropanoate + L-Glutamate  (cytosol)
   Genes: Soil773|Soil773.peg.1537

741. MNXR101737_c
   H+ + 3-oxopropanoate + Nicotinamide adenine dinucleotide phosphate - reduced -> Nicotinamide adenine dinucleotide phosphate + 3-hydroxypropanoate  (cytosol)
   Genes: Soil773|Soil773.peg.3343

742. MNXR112719_c
   Coenzyme A + ATP + 3-hydroxypropanoate -> Diphosphate + 3 Hydroxypropanoyl CoA + AMP  (cytosol)
   Genes: Soil773|Soil773.peg.2510 or Soil773|Soil773.peg.3114

743. MNXR100691_c
   3 Hydroxypropanoyl CoA <-> H2O + Acrylyl CoA  (cytosol)
   Genes: Soil773|Soil773.peg.2887 or Soil773|Soil773.peg.975 or Soil773|Soil773.peg.2555 or Soil773|Soil773.peg.1251 or Soil773|Soil773.peg.970

744. MNXR102415_c
   H+ + Nicotinamide adenine dinucleotide phosphate - reduced + Acrylyl CoA -> Nicotinamide adenine dinucleotide phosphate + Propanoyl-CoA  (cytosol)
   Genes: Soil773|Soil773.peg.3866

745. MNXR101665_c
   Coenzyme A + 3-oxopropanoate + Nicotinamide adenine dinucleotide -> Nicotinamide adenine dinucleotide - reduced + CO2 + Acetyl-CoA  (cytosol)
   Genes: Soil773|Soil773.peg.936

746. MNXR95942_c
   H+ + L-Glutamate -> CO2 + 4-Aminobutanoate  (cytosol)
   Genes: Soil773|Soil773.peg.2586

747. MNXR100085_c
   H2O + Nicotinamide adenine dinucleotide + L-Glutamate -> H+ + Nicotinamide adenine dinucleotide - reduced + Ammonium + 2-Oxoglutarate  (cytosol)
   Genes: Soil773|Soil773.peg.883

748. MNXR100291_c
   H+ + 2-Oxoglutarate + L-Glutamine + Nicotinamide adenine dinucleotide phosphate - reduced -> Nicotinamide adenine dinucleotide phosphate + 2 L-Glutamate  (cytosol)
   Genes: Soil773|Soil773.peg.3414 or (Soil773|Soil773.peg.3414 and Soil773|Soil773.peg.3415)

749. MNXR95852_c
   3-(Imidazol-4-yl)-2-oxopropyl phosphate + L-Glutamate -> L-Histidinol phosphate + 2-Oxoglutarate  (cytosol)
   Genes: Soil773|Soil773.peg.2811

750. MNXR100642_c
   L-Histidinol phosphate + H2O -> L-Histidinol + Phosphate  (cytosol)
   Genes: Soil773|Soil773.peg.2812

751. MNXR100587_c
   L-Histidinol + H2O + 2 Nicotinamide adenine dinucleotide -> 3 H+ + 2 Nicotinamide adenine dinucleotide - reduced + L-Histidine  (cytosol)
   Genes: Soil773|Soil773.peg.2810

752. MNXR100639_c
   L-Histidine -> Ammonium + Urocanate  (cytosol)
   Genes: Soil773|Soil773.peg.3365 or Soil773|Soil773.peg.597

753. MNXR105150_c
   H2O + Urocanate -> 4-Imidazolone-5-propanoate  (cytosol)
   Genes: Soil773|Soil773.peg.3230

754. MNXR100896_c
   H2O + 4-Imidazolone-5-propanoate -> H+ + N-Formimidoyl-L-glutamate  (cytosol)
   Genes: Soil773|Soil773.peg.3484

755. MNXR99593_c
   H2O + N-Formimidoyl-L-glutamate -> Formamide + L-Glutamate  (cytosol)

756. MNXR99615_c
   Formamide + H2O -> Ammonium + Formate  (cytosol)
   Genes: Soil773|Soil773.peg.2724

757. MNXR101945_c
   N-Formyl-L-glutamate + H2O <-> Formate + L-Glutamate  (cytosol)
   Genes: Soil773|Soil773.peg.940

758. MNXR138945_c
   H2O + Formamidopyrimidine nucleoside triphosphate <-> H+ + 2 5 Diaminopyrimidine nucleoside triphosphate + Formate  (cytosol)
   Genes: Soil773|Soil773.peg.3389 or Soil773|Soil773.peg.905

759. MNXR105383_c
   2 5 Diaminopyrimidine nucleoside triphosphate <-> 2 5 Diamino 6 5 triphosphoryl 3 4 trihydroxy 2 oxopentyl amino 4 oxopyrimidine  (cytosol)
   Genes: Soil773|Soil773.peg.3389 or Soil773|Soil773.peg.905

760. MNXR105370_c
   2 5 Diamino 6 5 triphosphoryl 3 4 trihydroxy 2 oxopentyl amino 4 oxopyrimidine -> H2O + 7 8 Dihydroneopterin 3 triphosphate  (cytosol)
   Genes: Soil773|Soil773.peg.3389 or Soil773|Soil773.peg.905

761. MNXR139295_c
   3 H2O + 7 8 Dihydroneopterin 3 triphosphate -> 3 H+ + Dihydroneopterin + 3 Phosphate  (cytosol)
   Genes: Soil773|Soil773.peg.639 or Soil773|Soil773.peg.2430 or Soil773|Soil773.peg.3411

762. MNXR138235_c
   Dihydroneopterin -> 2 Amino 4 hydroxy 6 hydroxymethyl 7 8 dihydropteridine + Glycolaldehyde  (cytosol)

763. MNXR138240_c
   2 Amino 4 hydroxy 6 hydroxymethyl 7 8 dihydropteridine + 4-Aminobenzoate -> H2O + Dihydropteroate  (cytosol)
   Genes: Soil773|Soil773.peg.1083

764. MNXR139168_c
   4-Aminobenzoate + 6-hydroxymethyl dihydropterin <-> H2O + Dihydropteroate  (cytosol)
   Genes: Soil773|Soil773.peg.1083

765. MNXR138523_c
   2 Amino 4 hydroxy 6 hydroxymethyl 7 8 dihydropteridine + ATP -> H+ + AMP + 2 Amino 4 hydroxy 6 hydroxymethyl 7 8 dihydropteridine diphosphate C7H8N5O8P2  (cytosol)

766. MNXR138353_c
   4-Aminobenzoate + 2 Amino 4 hydroxy 6 hydroxymethyl 7 8 dihydropteridine diphosphate C7H8N5O8P2 -> Diphosphate + Dihydropteroate  (cytosol)
   Genes: Soil773|Soil773.peg.1083

767. MNXR141999_c
   ATP + 6-hydroxymethyl dihydropterin <-> H+ + AMP + 2 Amino 4 hydroxy 6 hydroxymethyl 7 8 dihydropteridine diphosphate C7H8N5O8P2  (cytosol)
   Genes: Soil773|Soil773.peg.990 or Soil773|Soil773.peg.2225

768. MNXR125603_c
   Dihydroneopterin -> Glycolaldehyde + 6-hydroxymethyl dihydropterin  (cytosol)
   Genes: Soil773|Soil773.peg.2227